Aquifex_aeolicus_VF5_SEED_model (dengxiao01/model_contorl): Folate biosynthesis
Organism: Aquifex aeolicus VF5
4 reactions and 3 genes.
The model file names no subsystems; reactions are grouped by the subsystem or pathway that their identifiers have in BiGG, VMH, KEGG or MetaCyc, so a group may be only a fragment of its pathway.

reaction | equation | compartment | EC | gene rule | PMID
mnxr140386c3 | 4-aminobenzoate + 6-hydroxymethyl-7,8-dihydropterin ⇌ 7,8-dihydropteroate + H2O | cytoplasm | 2.5.1.15 | peg.1028 | -
mnxr144502c3 | (6S)-5,6,7,8-tetrahydrofolate + 2 H(+) + ATP + L-glutamate → tetrahydrofolyl-poly(glutamic acid) macromolecule + ADP + phosphate | cytoplasm | 6.3.2.17 | peg.1417 | -
mnxr151401c3 | 6-hydroxymethyl-7,8-dihydropterin + glycolaldehyde ⇌ 7,8-dihydroneopterin | cytoplasm | 4.1.2.25 | - | -
mnxr189541c3 | 2,5-diamino-6-ribosylamino-4(3H)pyrimidinone 5'-triphosphate + H(+) + formate ⇌ Formamidopyrimidine nucleoside triphosphate + H2O | cytoplasm | 3.5.4.16 | peg.178 | -